# Glycolysis / Gluconeogenesis - Candidatus Pelagibacter sp. RS39
KEGG pathway pela00010
Organism: Candidatus Pelagibacter sp. RS39 (Prokaryotes > Bacteria > Alphaproteobacteria > Pelagibacter)
The steps and any description are KEGG's general ones. This genome's genes are matched to them by orthology.
Only part of this genome's gene assignments is listed here.
Class: Metabolism > Carbohydrate metabolism

[Reactions]
- D-Glyceraldehyde 3-phosphate <=> 3-Phospho-D-glyceroyl phosphate. D-Glyceraldehyde 3-phosphate + Orthophosphate + NAD+ <=> 3-Phospho-D-glyceroyl phosphate + NADH + H+ (R01061, EC 1.2.1.12). Catalysed by glyceraldehyde 3-phosphate dehydrogenase (phosphorylating): B5L73_01785.
- 3-Phospho-D-glyceroyl phosphate <=> 3-Phospho-D-glycerate. ATP + 3-Phospho-D-glycerate <=> ADP + 3-Phospho-D-glyceroyl phosphate (R01512, EC 2.7.2.3). Catalysed by phosphoglycerate kinase: B5L73_01780.
- 3-Phospho-D-glycerate <=> 2-Phospho-D-glycerate. 2-Phospho-D-glycerate <=> 3-Phospho-D-glycerate (R01518, EC 5.4.2.11). Catalysed by 2,3-bisphosphoglycerate-dependent phosphoglycerate mutase: gpmA (B5L73_06105).
